One subsystem of fmt.metaG.01044A.bin.149.KEGGprot.extended (emmamglass/reconstructor), a genome-scale metabolic model of an organism or community that the file does not name: 23 reactions and 36 genes.
The model file names no subsystems; reactions are grouped by the subsystem or pathway that their identifiers have in BiGG, VMH, KEGG or MetaCyc, so a group may be only a fragment of its pathway.
Gene identifiers with a prefix, such as csci:HDCHBGLK_01308, appear to be sequence matches in KEGG and can belong to other species.

1. ATP:D-tagatose-6-phosphate 1-phosphotransferase, EC 2.7.1.11, 2.7.1.144, 2.7.1.56
   D-Tagatose 6-phosphate + ATP <-> D-Tagatose 1,6-biphosphate + ADP + H+  (cytosol)
   Genes: csci:HDCHBGLK_01308 or rob:CK5_22030 or rob:CK5_02560 or rob:CK5_25190 or rob:CK5_18620 or rob:CK5_35030

2. D-Tagatose 1,6-Bisphosphate D-Glyceraldehyde-3-Phosphate-Lyase (Glycerone-Phosphate-Forming), EC 4.1.2.40
   D-Tagatose 1,6-biphosphate <-> Glycerone-phosphate + Glyceraldehyde3-phosphate  (cytosol)
   Genes: rob:CK5_18580 or fpr:FP2_30930 or fpr:FP2_30880

3. CTP:D-Tagatose 6-phosphate 1-phosphotransferase, EC 2.7.1.11
   CTP + D-Tagatose 6-phosphate <-> H+ + CDP + D-Tagatose 1,6-biphosphate  (cytosol)
   Genes: rob:CK5_35030

4. ITP:D-Tagatose 6-phosphate 1-phosphotransferase, EC 2.7.1.11
   ITP + D-Tagatose 6-phosphate <-> H+ + IDP + D-Tagatose 1,6-biphosphate  (cytosol)
   Genes: rob:CK5_35030

5. UTP:D-Tagatose 6-phosphate 1-phosphotransferase, EC 2.7.1.11
   UTP + D-Tagatose 6-phosphate <-> UDP + H+ + D-Tagatose 1,6-biphosphate  (cytosol)
   Genes: rob:CK5_35030

6. Protein-N(pai)-phosphohistidine:sugar N(pai)-phosphotransferase, EC 2.7.1.69
   Dulcose + Protein N-pros-phosphohistidine <-> Galactitol 1-phosphate + Protein histidine  (cytosol)
   Genes: rob:CK5_19470 or cbol:CGC65_22160

7. Protein-N(pai)-phosphohistidine:sugar N(pai)-phosphotransferase, EC 2.7.1.69
   beta-Lactose + Protein N-pros-phosphohistidine <-> Lactose-6-phosphate + Protein histidine  (cytosol)
   Genes: tae:TepiRe1_0056

8. Galactan Galactohydrolase, EC 3.2.1.145, 3.2.1.23
   H2O -> beta D-Galactose  (cytosol)
   Genes: rob:CK5_11300 or rix:RO1_28130 or rob:CK5_36690 or rob:CK5_16410 or byl:A4V09_00020 or rob:CK5_36700

9. Lactose galactohydrolase, EC 3.2.1.108
   beta-Lactose + H2O <-> beta D-Galactose + ALPHA-D-GLUCOSE  (cytosol)
   Genes: rob:CK5_11300 or rix:RO1_28130 or rob:CK5_36690 or byl:A4V09_00020

10. Melibiose Galactohydrolase, EC 3.2.1.22
   Melibiose + H2O <-> alpha-D-Galactose + ALPHA-D-GLUCOSE  (cytosol)
   Genes: bpro:PMF13cell1_01634 or rto:RTO_25230 or rto:RTO_02770

11. R06070, EC 3.2.1.-, 3.2.1.22
   Melitose + H2O <-> Sucrose + alpha-D-Galactose  (cytosol)
   Genes: bpro:PMF13cell1_01634 or rto:RTO_25230 or rto:RTO_02770

12. Sucrose Alpha-Glucohydrolase, EC 3.2.1.10, 3.2.1.20, 3.2.1.26
   H2O + Sucrose <-> D-Fructose + ALPHA-D-GLUCOSE  (cytosol)
   Genes: cdy:F3K33_19785 or rob:CK5_14100 or rto:RTO_06750 or rob:CK5_18160 or rob:CK5_14090 or rob:CK5_14400 or rum:CK1_35610 or csci:HDCHBGLK_01304

13. Stachyose Fructohydrolase, EC 3.2.1.26
   H2O + Stachyose <-> D-Fructose + Manninotriose  (cytosol)
   Genes: cdy:F3K33_19785 or rob:CK5_18160

14. Raffinose Fructohydrolase, EC 3.2.1.26
   H2O + Melitose <-> D-Fructose + Melibiose  (cytosol)
   Genes: cdy:F3K33_19785 or rob:CK5_18160

15. Manninotriose Galactohydrolase, EC 3.2.1.22
   Manninotriose + H2O <-> Galactose + Melibiose  (cytosol)
   Genes: bpro:PMF13cell1_01634 or rto:RTO_25230 or rto:RTO_02770

16. ATP:D-galactose 1-phosphotransferase, EC 2.7.1.6
   Galactose + ATP <-> D-Galactose 1-phosphate + ADP + H+  (cytosol)
   Genes: anr:Ana3638_14200 or bpro:PMF13cell1_01184 or rob:CK5_12960

17. UDPglucose:alpha-D-galactose-1-phosphate uridylyltransferase, EC 2.7.7.12
   UDP-glucose + D-Galactose 1-phosphate <-> UDP-galactose + Glucose-1-phosphate  (cytosol)
   Genes: rob:CK5_02260

18. 4-epimerase, EC 5.1.3.2
   UDP-glucose <-> UDP-galactose  (cytosol)
   Genes: rob:CK5_34680 or csci:HDCHBGLK_01386 or cle:Clole_1713

19. Galactosylglycerol Galactohydrolase, EC 3.2.1.22
   Galactosylglycerol + H2O <-> Glycerol + Galactose  (cytosol)
   Genes: bpro:PMF13cell1_01634 or rto:RTO_25230 or rto:RTO_02770

20. Melibiitol Galactohydrolase, EC 3.2.1.22
   Melibiitol + H2O <-> Galactose + Sorbitol  (cytosol)
   Genes: bpro:PMF13cell1_01634 or rto:RTO_25230 or rto:RTO_02770

21. Epimelibiose Galactohydrolase, EC 3.2.1.22
   Epimelibiose + H2O <-> D-Mannose + Galactose  (cytosol)
   Genes: bpro:PMF13cell1_01634 or rto:RTO_25230 or rto:RTO_02770

22. 3-O-Alpha-D-Galactosyl-1D-Myo-Inositol Galactohydrolase, EC 3.2.1.22
   Galactinol + H2O <-> L-Inositol + Galactose  (cytosol)
   Genes: bpro:PMF13cell1_01634 or rto:RTO_25230 or rto:RTO_02770

23. R03634, EC 3.2.1.22
   Stachyose + H2O <-> Melitose + alpha-D-Galactose  (cytosol)
   Genes: bpro:PMF13cell1_01634 or rto:RTO_25230 or rto:RTO_02770

Subsystem: Galactose metabolism